One subsystem of Lactobacillus casei KL1-Liu (Tjmoutinho/Lactobacillus), a genome-scale metabolic model of Lacticaseibacillus casei: 18 reactions and 21 genes.
The model file names no subsystems; reactions are grouped by the subsystem or pathway that their identifiers have in BiGG, VMH, KEGG or MetaCyc, so a group may be only a fragment of its pathway.

reaction | equation | compartment | EC | gene rule | PMID
beta-D-Glucose:NAD+ 1-oxoreductase | NAD + beta-D-Glucose <-> NADH + H+ + Gluconolactone | cytosol | 1.1.1.118, 1.1.1.47 | 1582_._26_._peg_._1327 or 1582_._26_._peg_._1327 | -
beta-D-Glucose:NADP+ 1-oxoreductase | NADP + beta-D-Glucose <-> NADPH + H+ + Gluconolactone | cytosol | 1.1.1.119, 1.1.1.47 | 1582_._26_._peg_._1327 or 1582_._26_._peg_._1327 | -
ATP:D-ribose 5-phosphotransferase | ATP + D-Ribose <-> ADP + H+ + ribose-5-phosphate | cytosol | 2.7.1.15 | 1582_._26_._peg_._1765 | -
ATP:D-ribose-5-phosphate diphosphotransferase | ATP + ribose-5-phosphate <-> AMP + H+ + PRPP | cytosol | 2.7.6.1 | 1582_._26_._peg_._2322 or 1582_._26_._peg_._240 | -
D-Ribose 1,5-phosphomutase | Ribose 1-phosphate <-> ribose-5-phosphate | cytosol | 5.4.2.2, 5.4.2.7 | 1582_._26_._peg_._1719 or 1582_._26_._peg_._1052 | -
ATP:2-dehydro-3-deoxy-D-gluconate 6-phosphotransferase | ATP + 2-keto-3-deoxygluconate <-> ADP + H+ + 2-Keto-3-deoxy-6-phosphogluconate | cytosol | 2.7.1.178, 2.7.1.45 | 1582_._26_._peg_._1376 or 1582_._26_._peg_._2135 | -
2-dehydro-3-deoxy-D-gluconate-6-phosphate D-glyceraldehyde-3-phosphate-lyase | 2-Keto-3-deoxy-6-phosphogluconate <-> Pyruvate + Glyceraldehyde3-phosphate | cytosol | 4.1.2.-, 4.1.2.14 | 1582_._26_._peg_._2690 or 1582_._26_._peg_._2691 | -
sedoheptulose-7-phosphate:D-glyceraldehyde-3-phosphate glyceronetransferase | Glyceraldehyde3-phosphate + Sedoheptulose7-phosphate <-> D-fructose-6-phosphate + D-Erythrose4-phosphate | cytosol | 2.2.1.2 | 1582_._26_._peg_._2712 | -
2-deoxy-D-ribose-5-phosphate acetaldehyde-lyase (D-glyceraldehyde-3-phosphate-forming) | deoxyribose-5-phosphate <-> Acetaldehyde + Glyceraldehyde3-phosphate | cytosol | 4.1.2.4 | 1582_._26_._peg_._1185 or 1582_._26_._peg_._1718 | -
ATP:(R)-glycerate 2-phosphotransferase | ATP + Glycerate <-> ADP + H+ + 2-Phospho-D-glycerate | cytosol | 2.7.1.-, 2.7.1.165, 2.7.1.31 | 1582_._26_._peg_._2157 | -
2-Deoxy-D-ribose 1-phosphate 1,5-phosphomutase | deoxyribose-1-phosphate <-> deoxyribose-5-phosphate | cytosol | 5.4.2.7 | 1582_._26_._peg_._1719 | -
Deoxyribokinase | ADP + H+ + deoxyribose-5-phosphate <-> ATP + Thyminose | cytosol | 2.7.1.15 | 1582_._26_._peg_._1765 | -
ATP:D-Gluconate 6-phosphotransferase | ATP + GLCN <-> ADP + H+ + 6-Phospho-D-gluconate | cytosol | 2.7.1.12 | 1582_._26_._peg_._1406 or 1582_._26_._peg_._1406 | -
6-Phospho-D-gluconate:NADP+ 2-oxidoreductase (decarboxylating) | NADP + 6-Phospho-D-gluconate -> NADPH + CO2 + D-Ribulose5-phosphate | cytosol | 1.1.1.351, 1.1.1.44 | 1582_._26_._peg_._1407 or 1582_._26_._peg_._515 | -
D-Ribulose-5-phosphate 3-epimerase | D-Ribulose5-phosphate <-> D-Xylulose5-phosphate | cytosol | 5.1.3.1 | 1582_._26_._peg_._574 | -
D-Xylulose 5-phosphate D-glyceraldehyde-3-phosphate-lyase (adding phosphate; acetyl-phosphate-forming) | Phosphate + D-Xylulose5-phosphate -> H2O + Glyceraldehyde3-phosphate + Acetylphosphate | cytosol | 4.1.2.22, 4.1.2.9 | 1582_._26_._peg_._1462 | -
beta-D-Glucose-6-phosphate:NADP+ 1-oxoreductase | NADP + beta-D-Glucose 6-phosphate <-> NADPH + H+ + 6-phospho-D-glucono-1-5-lactone | cytosol | 1.1.1.49 | 1582_._26_._peg_._313 | -
6-Phospho-D-glucono-1,5-lactone lactonohydrolase | H2O + 6-phospho-D-glucono-1-5-lactone -> H+ + 6-Phospho-D-gluconate | cytosol | 3.1.1.31 | 1582_._26_._peg_._938 | -

Subsystem: Pentose phosphate pathway